Pseudomonas putida KT2440 merged with RP_model_1_4 (brsynth/rptools): seed:Glycolysis and Gluconeogenesis/Glucose to GlyceroneP
Organism: Pseudomonas putida KT2440
9 reactions and 10 genes.

1. R435A649E, EC 5.4.2.1, 5.4.2.11, 5.4.2.12
   3-phospho-D-glycerate <-> 2-phospho-D-glycerate  (cytoplasm)
   Genes: GPMI_PSEPK

2. RD3DAA704, EC 4.2.1.11
   2-phospho-D-glycerate <-> H2O + phosphoenolpyruvate  (cytoplasm)
   Genes: ENO_PSEPK

3. RC978DBA, EC 2.7.1.40
   H(+) + ADP + phosphoenolpyruvate -> pyruvate + ATP  (cytoplasm)
   Genes: Q88EZ9_PSEPK or Q88N54_PSEPK

4. R269FD9C3, EC 2.7.9.2
   H2O + pyruvate + ATP -> 2 H(+) + AMP + phosphoenolpyruvate + phosphate  (cytoplasm)
   Genes: Q88L53_PSEPK

5. R63B5848B, EC 2.7.1.1, 2.7.1.2
   ATP + D-glucose -> H(+) + D-glucopyranose 6-phosphate + ADP  (cytoplasm)
   Genes: Q88P42_PSEPK

6. RAFECFB27, EC 4.1.2.13
   D-fructose 1,6-bisphosphate <-> D-glyceraldehyde 3-phosphate + dihydroxyacetone phosphate  (cytoplasm)
   Genes: Q88D67_PSEPK

7. R95BAE1CE, EC 1.2.1.12, 1.2.1.59
   H(+) + NADH + 3-phospho-D-glyceroyl phosphate <-> D-glyceraldehyde 3-phosphate + NAD(+) + phosphate  (cytoplasm)
   Genes: Q88P44_PSEPK

8. R9FED80B1, EC 5.3.1.1
   D-glyceraldehyde 3-phosphate <-> dihydroxyacetone phosphate  (cytoplasm)
   Genes: TPIS_PSEPK

9. RFDE90BF1, EC 2.7.2.3
   3-phospho-D-glycerate + ATP <-> 3-phospho-D-glyceroyl phosphate + ADP  (cytoplasm)
   Genes: PGK_PSEPK

Genes: Q88L53_PSEPK, GPMI_PSEPK, Q88P42_PSEPK, Q88P44_PSEPK, TPIS_PSEPK, Q88D67_PSEPK, Q88EZ9_PSEPK, Q88N54_PSEPK, ENO_PSEPK, PGK_PSEPK